One subsystem of KBase model GCF_001182745.1, a genome-scale metabolic model of Nocardia farcinica: 36 reactions and 26 genes.
The model file names no subsystems; reactions are grouped by the subsystem or pathway that their identifiers have in BiGG, VMH, KEGG or MetaCyc, so a group may be only a fragment of its pathway.

- 4 H+ + UroporphyrinogenI <-> 4 CO2 + CoproporphyrinogenI in the cytosol. Uroporphyrinogen I carboxy-lyase (EC 4.1.1.37), encoded by AMO33_RS00800.
- S-Adenosyl-L-methionine + Precorrin 2 <-> S-Adenosyl-homocysteine + H+ + Precorrin 3A in the cytosol. S-Adenosyl-L-methionine:precorrin-4 C20-methyltransferase (EC 2.1.1.130), encoded by AMO33_RS04470.
- H2O + S-Adenosyl-L-methionine + Precorrin 5 <-> S-Adenosyl-homocysteine + Acetate + 2 H+ + Precorrin 6A in the cytosol. Precorrin 5 <=> Precorrin 6X (EC 2.1.1.152), encoded by AMO33_RS23690.
- S-Adenosyl-L-methionine + Cobalt-precorrin 4 <-> S-Adenosyl-homocysteine + H+ + Cobalt-precorrin 5 in the cytosol. cobalt-precorrin-4 methyltransferase (EC 2.1.1.133), encoded by AMO33_RS23630.
- S-Adenosyl-L-methionine + Precorrin 4 <-> S-Adenosyl-homocysteine + H+ + Precorrin 5 in the cytosol. S-adenosyl-L-methionine:precorrin-4 C11 methyltransferase (EC 2.1.1.133), encoded by AMO33_RS23630.
- S-Adenosyl-L-methionine + Precorrin 3B <-> S-Adenosyl-homocysteine + 2 H+ + Precorrin 4 in the cytosol. S-Adenosyl-L-methionine:precorrin-3B C17-methyltransferase (EC 2.1.1.131), encoded by AMO33_RS04470.
- S-Adenosyl-L-methionine + Cobalt-precorrin 3 <-> S-Adenosyl-homocysteine + Cobalt-precorrin 4 in the cytosol. precorrin-3B C17-methyltransferase (EC 2.1.1.131), encoded by AMO33_RS04470.
- 2 5-Aminolevulinate -> 2 H2O + H+ + Porphobilinogen in the cytosol. 5-aminolevulinate hydro-lyase (adding 5-aminolevulinate and cyclizing; porphobilinogen-forming) (EC 4.2.1.24), encoded by AMO33_RS22925.
- H2O + 4 Porphobilinogen -> 4 NH3 + Hydroxymethylbilane in the cytosol. porphobilinogen:(4-[2-carboxyethyl]-3-[carboxymethyl]pyrrol-2-yl)methyltransferase (hydrolysing) (EC 2.5.1.61, 4.3.1.8), encoded by AMO33_RS22910.
- Hydroxymethylbilane <-> H2O + UroporphyrinogenIII in the cytosol. Hydroxymethylbilane hydro-lyase(cyclizing) (EC 4.2.1.75), encoded by AMO33_RS22915.
- 4 H+ + UroporphyrinogenIII <-> 4 CO2 + CoproporphyrinogenIII in the cytosol. Uroporphyrinogen-III carboxy-lyase (EC 4.1.1.37), encoded by AMO33_RS00800.
- O2 + 2 H+ + CoproporphyrinogenIII <-> 2 H2O + 2 CO2 + ProtoporphyrinogenIX in the cytosol. Coproporphyrinogen:oxygen oxidoreductase(decarboxylating) (EC 1.3.3.3), encoded by AMO33_RS13165.
- 3 O2 + 2 ProtoporphyrinogenIX <-> 6 H2O + 2 Protoporphyrin in the cytosol. Protoporphyrinogen-IX:oxygen oxidoreductase (EC 1.3.3.4), encoded by AMO33_RS00805.
- Protoporphyrin + Fe2+ <-> Heme + 2 H+ in the cytosol. protoheme ferro-lyase (protoporphyrin-forming) (EC 4.99.1.1), encoded by AMO33_RS02755.
- H2O + Heme + Farnesyldiphosphate <-> PPi + H+ + hemeO in the cytosol. protoheme IX farnesyltransferase (EC 2.5.1.-), encoded by AMO33_RS02310.
- H+ + L-Threonine phosphate -> CO2 + (R)-1-Aminopropan-2-yl phosphate in the cytosol. L-threonine-O-3-phosphate carboxy-lyase (EC 4.1.1.81), encoded by AMO33_RS12355.
- ATP + (R)-1-Aminopropan-2-yl phosphate + Adenosylcobyric acid <-> ADP + Phosphate + H+ + Adenosyl cobinamide phosphate in the cytosol. adenosylcobyric acid:(R)-1-aminopropan-2-yl phosphate ligase (EC 6.3.1.10), encoded by AMO33_RS12380.
- ATP + Adenosyl cobinamide <-> ADP + H+ + Adenosyl cobinamide phosphate in the cytosol. Adenosyl cobinamide kinase (EC 2.7.1.156), encoded by AMO33_RS11805.
- GTP + Adenosyl cobinamide phosphate <-> PPi + H+ + Adenosylcobinamide-GDP in the cytosol. Adenosyl cobinamide phosphate guanyltransferase (EC 2.7.7.62), encoded by AMO33_RS11805.
- alpha-Ribazole + Adenosylcobinamide-GDP <-> H+ + GMP + Calomide in the cytosol. Adenosylcobalamin 5'-phosphate synthase (EC 2.7.8.26), encoded by AMO33_RS11815.
- GTP + Adenosyl cobinamide <-> GDP + H+ + Adenosyl cobinamide phosphate in the cytosol. rxn04413 (EC 2.7.1.156), encoded by AMO33_RS11805.
- 5-Aminolevulinate <-> L-Glutamate1-semialdehyde in the cytosol. (S)-4-Amino-5-oxopentanoate 4,5-aminomutase (EC 5.4.3.8), encoded by AMO33_RS22955 and AMO33_RS13095.
- NADPH + H+ + L-Glutamyl-tRNA-Glu <-> NADP + L-Glutamate1-semialdehyde + tRNA-Glu in the cytosol. L-glutamate-semialdehyde: NADP+ oxidoreductase(L-glutamyl-tRNA(Glu)-forming) (EC 1.2.1.70), encoded by AMO33_RS22905.
- ATP + L-Glutamate + tRNA-Glu -> PPi + AMP + H+ + L-Glutamyl-tRNA-Glu in the cytosol. L-Glutamate:tRNA(Glu) ligase (AMP-forming) (EC 6.1.1.17, 6.1.1.24), encoded by AMO33_RS27660.
- 2 H+ + Cobalt-precorrin 8 <-> Cobyrinate in the cytosol. precorrin-8X methylmutase (EC 5.4.1.2, 5.4.99.60), encoded by AMO33_RS04475.
- FMNH2 + 2 Cob(II)yrinate diamide <-> FMN + 3 H+ + 2 Cob(I)yrinate diamide in the cytosol. cob(II)yrinic acid-a,c-diamide:FMN oxidoreductase (EC 1.16.8.1), encoded by AMO33_RS25850.
- ATP + H+ + Cob(I)yrinate diamide <-> Triphosphate + Adenosyl cobyrinate diamide in the cytosol. ATP:cob(I)yrinic acid-a,c-diamide Cobeta-adenosyltransferase (EC 2.5.1.17), encoded by AMO33_RS28320.
- ATP + H+ + Cobinamide <-> Triphosphate + Adenosyl cobinamide in the cytosol. ATP:cobinamide Cobeta-adenosyltransferase (EC 2.5.1.17), encoded by AMO33_RS28320.
- ATP + 1-Aminopropan-2-ol + Adenosylcobyric acid <-> ADP + Phosphate + H+ + Adenosyl cobinamide in the cytosol. adenosylcobyric acid:(R)-1-aminopropan-2-ol ligase (ADP-forming) (EC 6.3.1.10), encoded by AMO33_RS12380.
- 4 H2O + 4 ATP + 4 L-Glutamine + Adenosyl cobyrinate diamide <-> 4 ADP + 4 Phosphate + 4 L-Glutamate + 4 H+ + Adenosylcobyric acid in the cytosol. adenosylcobyric acid synthase (glutamine-hydrolysing) (EC 6.3.5.10), encoded by AMO33_RS28290.
- O2 + 4 H+ + 4 Fe2+ <-> 2 H2O + 4 fe3 in the cytosol. Fe(II):oxygen oxidoreductase (EC 1.16.3.1), encoded by AMO33_RS13805 and AMO33_RS26870.
- Nicotinate ribonucleotide + Dimethylbenzimidazole <-> H+ + Niacin + alpha-Ribazole 5'-phosphate in the cytosol. Nicotinate-nucleotide:dimethylbenzimidazole phospho-D-ribosyltransferase (EC 2.4.2.21), encoded by AMO33_RS11810.
- H2O + alpha-Ribazole 5'-phosphate -> Phosphate + alpha-Ribazole in the cytosol. alpha-ribazole 5-phosphate phosphatase (EC 3.1.3.73), no gene assigned.
- 3 H+ + Precorrin 8 <-> Hydrogenobyrinate in the cytosol. Precorrin 8X 11,12-methylmutase (EC 5.4.1.2, 5.4.99.61), encoded by AMO33_RS04475.
- NAD + Precorrin 2 -> NADH + 2 H+ + Sirohydrochlorin in the cytosol. S-Adenosyl-L-methionine:uroporphyrin-III C-methyltransferase (EC 1.3.1.76), no gene assigned.
- Sirohydrochlorin + Fe2+ -> 2 H+ + Siroheme in the cytosol. S-Adenosyl-L-methionine:uroporphyrin-III C-methyltransferase (EC 4.99.1.4), no gene assigned.

Genes: AMO33_RS23690, AMO33_RS00800, AMO33_RS23630, AMO33_RS12380, AMO33_RS04470, AMO33_RS22910, AMO33_RS22915, AMO33_RS28320, AMO33_RS27660, AMO33_RS22925, AMO33_RS12355, AMO33_RS11805, AMO33_RS22955, AMO33_RS13095, AMO33_RS28290, AMO33_RS04475, AMO33_RS02310, AMO33_RS25850, AMO33_RS13165, AMO33_RS11815, AMO33_RS00805, AMO33_RS13805, AMO33_RS26870, AMO33_RS11810, AMO33_RS22905, AMO33_RS02755

Subsystem: Porphyrin and chlorophyll metabolism